One subsystem of kh2_transposed_filled_constrained (YahyaFarooqi/AntiGEM), a genome-scale metabolic model of Bacillus subtilis subsp. subtilis str. 168: 12 reactions and 13 genes.
The model file names no subsystems; reactions are grouped by the subsystem or pathway that their identifiers have in BiGG, VMH, KEGG or MetaCyc, so a group may be only a fragment of its pathway.

reaction | equation | compartment | EC | gene rule | PMID
3-deoxy-D-arabino-heptulosonate 7-phosphate synthetase | D-Erythrose 4-phosphate + H2O + Phosphoenolpyruvate -> 2-Dehydro-3-deoxy-D-arabino-heptonate 7-phosphate + Phosphate | cytosol | 2.5.1.54 | aroX | -
3-dehydroquinate synthase | 2-Dehydro-3-deoxy-D-arabino-heptonate 7-phosphate -> 3-Dehydroquinate + Phosphate | cytosol | 4.2.3.4 | aroB | -
3-dehydroquinate dehydratase, irreversible | 3-Dehydroquinate -> 3-Dehydroshikimate + H2O | cytosol | 4.2.1.10 | aroC | -
Shikimate dehydrogenase | 3-Dehydroshikimate + H+ + NADPH -> NADP+ + Shikimate | cytosol | 1.1.1.25, 1.1.1.282 | aroE | -
Shikimate kinase | ATP + Shikimate -> ADP + H+ + Shikimate 5-phosphate | cytosol | 2.7.1.71 | aroK | -
3-phosphoshikimate 1-carboxyvinyltransferase | Phosphoenolpyruvate + Shikimate 5-phosphate -> 5-O-(1-Carboxyvinyl)-3-phosphoshikimate + Phosphate | cytosol | 2.5.1.19 | aroA | -
Chorismate synthase | 5-O-(1-Carboxyvinyl)-3-phosphoshikimate -> Chorismate + Phosphate | cytosol | 4.2.3.5 | aroF | -
Chorismate mutase | Chorismate -> Prephenate | cytosol | 5.4.99.5 | aroH or thrR or aroX | -
Prephenate dehydrogenase | NAD+ + Prephenate -> 3-(4-Hydroxyphenyl)pyruvate + CO2 + NADH | cytosol | 1.3.1.12 | tyrA | -
Tyrosine transaminase | 3-(4-Hydroxyphenyl)pyruvate + L-Glutamate -> 2-Oxoglutarate + L-Tyrosine | cytosol | 2.6.1.57, 2.6.1.5, 2.6.1.9, 2.6.1.1 | hisC or hisH | -
Prephenate dehydratase | H+ + Prephenate -> CO2 + H2O + Phenylpyruvate | cytosol | 4.2.1.91, 4.2.1.51 | pheA | -
Phenylalanine transaminase | L-Glutamate + Phenylpyruvate -> 2-Oxoglutarate + L-Phenylalanine | cytosol | 2.6.1.57, 2.6.1.5, 2.6.1.9, 2.6.1.1 | hisC or hisH | -

Genes: aroX, aroH, thrR, aroF, aroC, aroB, hisC, hisH, tyrA, pheA, aroE, aroK, aroA

Subsystem: Tyrosine, Tryptophan, and Phenylalanine Metabolism